One subsystem of 796_or_mb1_mdr_rdr_dp_mb2_lib_bz_fix (JorgeAEP/JorgeEspejel_MasterThesis), a genome-scale metabolic model of an organism or community that the file does not name: 3 reactions and 2 genes.
The model file names no subsystems; reactions are grouped by the subsystem or pathway that their identifiers have in BiGG, VMH, KEGG or MetaCyc, so a group may be only a fragment of its pathway.

reaction | equation | compartment | EC | gene rule | PMID
Acetolactate synthase (step 2) | 2-(alpha-Hydroxyethyl)thiamine diphosphate + Pyruvate -> (S)-2-Acetolactate + Thiamine diphosphate | cytosol | - | CPMLCC_00237 | -
Ketol-acid reductoisomerase | (S)-2-Aceto-2-hydroxybutanoate -> (R)-3-Hydroxy-3-methyl-2-oxopentanoate | cytosol | - | CPMLCC_00209 | -
Ketol-acid reductoisomerase, (R)-2,3-Dihydroxy-3-methylpentanoate forming | (R)-3-Hydroxy-3-methyl-2-oxopentanoate + H+ + NADPH -> (R)-2,3-Dihydroxy-3-methylpentanoate + NADP+ | cytosol | - | CPMLCC_00209 | -

Genes: CPMLCC_00237, CPMLCC_00209

Subsystem: Amino acid metabolism: Valine, Leucine and Isoleucine biosynthesis